Organism: Rattus norvegicus
Category: Metabolic

## Steps
1. NADH + Dihydroxyacetone phosphate + Hydrogen Ion => NAD + Glycerol 3-phosphate; catalyst: Glycerol-3-phosphate dehydrogenase [NAD(+)], cytoplasmic (Gpd1l)
2. Linoleoyl-CoA + Glycerol 3-phosphate => Coenzyme A + LPA(18:2(9Z,12Z)/0:0); catalyst: Glycerol-3-phosphate acyltransferase 2, mitochondrial (Gpat2)
3. Transport: LPA(18:2(9Z,12Z)/0:0) [Mitochondrial Outer Membrane] => LPA(18:2(9Z,12Z)/0:0) [Endoplasmic Reticulum Membrane]
4. Eicosapentaenoyl-CoA + LPA(18:2(9Z,12Z)/0:0) => Coenzyme A + PA(18:2(9Z,12Z)/20:5(5Z,8Z,11Z,14Z,17Z)); catalyst: 1-acylglycerol-3-phosphate O-acyltransferase 1
5. Water + PA(18:2(9Z,12Z)/20:5(5Z,8Z,11Z,14Z,17Z)) => DG(18:2(9Z,12Z)/20:5(5Z,8Z,11Z,14Z,17Z)/0:0) + Phosphate; catalyst: Lipin 2
6. DG(18:2(9Z,12Z)/20:5(5Z,8Z,11Z,14Z,17Z)/0:0) + Adrenoyl-CoA => Coenzyme A + TG(18:2(9Z,12Z)/20:5(5Z,8Z,11Z,14Z,17Z)/22:4(7Z,10Z,13Z,16Z)); catalyst: Diacylglycerol O-acyltransferase (Dgat1)

## Linked pathways
Glycolysis via Dihydroxyacetone phosphate

## Proteins
Glycerol-3-phosphate dehydrogenase [NAD(+)] (Gpd1l, D3ZAP9); Glycerol-3-phosphate acyltransferase 2, mitochondrial (Gpat2, D3ZI76); 1-acylglycerol-3-phosphate O-acyltransferase 1; Lipin 2; Diacylglycerol O-acyltransferase 1 (Dgat1, Q9ERM3)

## Metabolites
Adrenoyl-CoA; Coenzyme A; DG(18:2(9Z,12Z)/20:5(5Z,8Z,11Z,14Z,17Z)/0:0); Dihydroxyacetone phosphate; Eicosapentaenoyl-CoA; Glycerol 3-phosphate; Hydrogen Ion; LPA(18:2(9Z,12Z)/0:0); Linoleoyl-CoA; NAD; NADH; PA(18:2(9Z,12Z)/20:5(5Z,8Z,11Z,14Z,17Z)); Phosphate; TG(18:2(9Z,12Z)/20:5(5Z,8Z,11Z,14Z,17Z)/22:4(7Z,10Z,13Z,16Z)); Water

## Description
A triglyceride (TG, triacylglycerol, TAG, or triacylglyceride) is an ester derived from glycerol and three fatty acids. Triglycerides are the main constituents of body fat in humans and other animals, as well as vegetable fat. They are also present in the blood to enable the bidirectional transference of adipose fat and blood glucose from the liver, and are a major component of human skin oils (Wikipedia). De novo biosynthesis of triglycerides is also known as the phosphatidic acid pathway, and it is mainly associated with the liver and adipose tissue. All membrane-localized enzymes are coloured dark green in the image. First, dihydroxyacetone phosphate (or glycerone phosphate) from glycolysis is used by the cytosolic enzyme glycerol-3-phosphate dehydrogenase [NAD(+)] to synthesize sn-glycerol 3-phosphate. Second, the mitochondrial outer membrane enzyme glycerol-3-phosphate acyltransferase esterifies an acyl-group to the sn-1 position of sn-glycerol 3-phosphate to form 1-acyl-sn-glycerol 3-phosphate (lysophosphatidic acid or LPA). The next three steps are localized to the endoplasmic reticulum membrane. The enzyme 1-acyl-sn-glycerol-3-phosphate acyltransferase converts LPA into phosphatidic acid (1,2-diacyl-sn-glycerol 3-phosphate) by esterifying an acyl-group to the sn-2 position of the glycerol backbone. Next, magnesium-dependent phosphatidate phosphatase catalyzes the conversion of phosphatidic acid into diacylglycerol. Last, the enzyme diacylglycerol O-acyltransferase synthesizes triacylglycerol from diacylglycerol and a fatty acyl-CoA.

Pathway: De Novo Triacylglycerol Biosynthesis TG(18:2(9Z,12Z)/20:5(5Z,8Z,11Z,14Z,17Z)/22:4(7Z,10Z,13Z,16Z)) (SMP0090832, PW091852)